One subsystem of Enterobacter-Hormaechei (paromita98/RECONSTRUCTION-OF-GENOME-SCALE-METABOLIC-MODEL), a genome-scale metabolic model of Enterobacter hormaechei: 3 reactions and 2 genes.

1. L-phenylalanine:pyruvate aminotransferase, EC 2.6.1.58
   Pyruvate + L-Phenylalanine ⇌ L-Alanine + Phenylpyruvate  (cytosol)
   MetaNetX MNXR106646

2. L-tyrosine:pyruvate aminotransferase, EC 2.6.1.58
   Pyruvate + L-Tyrosine ⇌ L-Alanine + p-hydroxyphenylpyruvate  (cytosol)

3. L-Phenylalanine:2-oxoglutarate aminotransferase, EC 2.6.1.57
   2-Oxoglutarate + L-Phenylalanine ⇌ L-Glutamate + Phenylpyruvate  (cytosol)
   Genes: NZ_CP035385_1_1581564_1580377 or NZ_CP035385_1_326841_328031
   MetaNetX MNXR102631

Subsystem: L-homophenylalanine biosynthesis